Organism: Mus musculus
Category: Metabolite Pathway / Metabolic

Reactions among these elements
1. Dihydroxyacetone phosphate + NADH => Glycerol 3-phosphate + NAD; catalysed by Glycerol-3-phosphate dehydrogenase [NAD(+)], cytoplasmic (Gpd1)
2. Tetracosanoyl-CoA   + Glycerol 3-phosphate => Coenzyme A + LysoPA(24:0/0:0); catalysed by Glycerol-3-phosphate acyltransferase (Gpam)
3. LysoPA(24:0/0:0) + Eicosadienoyl-CoA => Coenzyme A + PA(24:0/20:2(11Z,14Z)); catalysed by 1-Acyl-sn-glycerol-3-phosphate acyltransferase
4. PA(24:0/20:2(11Z,14Z)) + Water => DG(24:0/20:2(11Z,14Z)/0:0) + Phosphate; catalysed by Phosphatidate phosphatase
5. DG(24:0/20:2(11Z,14Z)/0:0) + Nervonoyl-CoA => TG(24:0/20:2(11Z,14Z)/24:1(15Z)) + Coenzyme A; catalysed by Diacylglycerol O-acyltransferase

Proteins
Glycerol-3-phosphate dehydrogenase [NAD(+)], cytoplasmic (Gpd1, P13707)

Metabolites
Coenzyme A; DG(24:0/20:2(11Z,14Z)/0:0); Dihydroxyacetone phosphate; Eicosadienoyl-CoA; Glycerol 3-phosphate; Hydrogen Ion; LysoPA(24:0/0:0); NAD; NADH; Nervonoyl-CoA; PA(24:0/20:2(11Z,14Z)); Phosphate; Tetracosanoyl-CoA  ; TG(24:0/20:2(11Z,14Z)/24:1(15Z)); Water

Summary
A triglyceride (TG, triacylglycerol, TAG, or triacylglyceride) is an ester derived from glycerol and three fatty acids. Triglycerides are the main constituents of body fat in humans and other animals, as well as vegetable fat. They are also present in the blood to enable the bidirectional transference of adipose fat and blood glucose from the liver, and are a major component of human skin oils. (Wikipedia) De novo biosynthesis of triglycerides is also known as the phosphatidic acid pathway, and it is mainly associated with the liver and adipose tissue. All membrane-localized enzymes are coloured dark green in the image. First, dihydroxyacetone phosphate (or glycerone phosphate) from glycolysis is used by the cytosolic enzyme glycerol-3-phosphate dehydrogenase [NAD(+)] to synthesize sn-glycerol 3-phosphate. Second, the mitochondrial outer membrane enzyme glycerol-3-phosphate acyltransferase esterifies an acyl-group to the sn-1 position of sn-glycerol 3-phosphate to form 1-acyl-sn-glycerol 3-phosphate (lysophosphatidic acid or LPA). The next three steps are localized to the endoplasmic reticulum membrane. The enzyme 1-acyl-sn-glycerol-3-phosphate acyltransferase converts LPA into phosphatidic acid (1,2-diacyl-sn-glycerol 3-phosphate) by esterifying an acyl-group to the sn-2 position of the glycerol backbone. Next, magnesium-dependent phosphatidate phosphatase catalyzes the conversion of phosphatidic acid into diacylglycerol. Last, the enzyme diacylglycerol O-acyltransferase synthesizes triacylglycerol from diacylglycerol and a fatty acyl-CoA.

References
PMID 3027100, PMID 3755721, PMID 3015943, PMID 1721057, PMID 16682971, PMID 16141072, PMID 9299423, PMID 14656967, PMID 15367102, PMID 11792863, PMID 11138012, PMID 9789033

Pathway: De Novo Triacylglycerol Biosynthesis TG(24:0/20:2(11Z,14Z)/24:1(15Z)) (SMP0145607)